Cardiolipin Biosynthesis CL(8:0/i-15:0/17:0/23:0) (SMP0506013)

Organism: Mus musculus
Category: Metabolite Pathway / Metabolic

Description
Cardiolipin (CL) is an important component of the inner mitochondrial membrane where it constitutes about 20% of the total lipid composition. It is essential for the optimal function of numerous enzymes that are involved in mitochondrial energy metabolism (Wikipedia). Cardiolipin biosynthesis occurs mainly in the mitochondria, but there also exists an alternative synthesis route for CDP-diacylglycerol that takes place in the endoplasmic reticulum. This second route may supplement this pathway. All membrane-localized enzymes are coloured dark green in the image. First, dihydroxyacetone phosphate (or glycerone phosphate) from glycolysis is used by the cytosolic enzyme glycerol-3-phosphate dehydrogenase [NAD(+)] to synthesize sn-glycerol 3-phosphate. Second, the mitochondrial outer membrane enzyme glycerol-3-phosphate acyltransferase esterifies an acyl-group to the sn-1 position of sn-glycerol 3-phosphate to form 1-acyl-sn-glycerol 3-phosphate (lysophosphatidic acid or LPA). Third, the enzyme 1-acyl-sn-glycerol-3-phosphate acyltransferase converts LPA into phosphatidic acid (PA or 1,2-diacyl-sn-glycerol 3-phosphate) by esterifying an acyl-group to the sn-2 position of the glycerol backbone. PA is then transferred to the inner mitochondrial membrane to continue cardiolipin synthesis. Fourth, magnesium-dependent phosphatidate cytidylyltransferase catalyzes the conversion of PA into CDP-diacylglycerol. Fifth, CDP-diacylglycerol--glycerol-3-phosphate 3-phosphatidyltransferase synthesizes phosphatidylglycerophosphate (PGP). Sixth, phosphatidylglycerophosphatase and protein-tyrosine phosphatase dephosphorylates PGP to form phosphatidylglycerol (PG). Last, cardiolipin synthase catalyzes the synthesis of cardiolipin by transferring a phosphatidyl group from a second CDP-diacylglycerol to PG. It requires a divalent metal cation cofactor.

Reactions among these elements
1. Dihydroxyacetone phosphate + NADH => Glycerol 3-phosphate + NAD; catalyst: Glycerol-3-phosphate dehydrogenase [NAD(+)], cytoplasmic (Gpd1)
2. Octanoyl-CoA + Glycerol 3-phosphate => Coenzyme A + LysoPA(8:0/0:0); catalyst: Glycerol-3-phosphate acyltransferase (Gpam)
3. LysoPA(8:0/0:0) + Isopentadecanoyl-CoA => Coenzyme A + PA(8:0/i-15:0); catalyst: 1-Acyl-sn-glycerol-3-phosphate acyltransferase epsilon

Proteins
Glycerol-3-phosphate dehydrogenase [NAD(+)], cytoplasmic (Gpd1, P13707); Glycerol-3-phosphate dehydrogenase [NAD(+)], cytoplasmic (Gpd1, Q5DTS5); 1-Acyl-sn-glycerol-3-phosphate acyltransferase epsilon (Agpat5, Q9D1E8); 1-acyl-sn-glycerol-3-phosphate acyltransferase epsilon (Agpat5, Q8CGN6); Phosphatidate cytidylyltransferase 2 (Cds2, Q99L43); Phosphatidate cytidylyltransferase 2 (Cds2, Q6NSU1); CDP-diacylglycerol--glycerol-3-phosphate 3-phosphatidyltransferase, mitochondrial (Pgs1, Q8BHF7); CDP-diacylglycerol--glycerol-3-phosphate 3-phosphatidyltransferase, mitochondrial (Pgs1, Q8R4R7); Phosphatidylglycerophosphatase and protein-tyrosine phosphatase 1 (Ptpmt1, Q66GT5); Phosphatidylglycerophosphatase and protein-tyrosine phosphatase 1 (Ptpmt1, Q9D622); Glycerol-3-phosphate acyltransferase; Cardiolipin synthase

Genes in the diagram
Gpam, Crls1

Metabolites
Coenzyme A; Cytidine monophosphate; Cytidine triphosphate; Dihydroxyacetone phosphate; Glycerol 3-phosphate; Hydrogen Ion; Isopentadecanoyl-CoA; LysoPA(8:0/0:0); NAD; NADH; Octanoyl-CoA; PA(8:0/i-15:0); PG(16:0/16:0); Phosphate; Pyrophosphate; Water

References
PMID 3027100, PMID 3755721, PMID 3015943, PMID 1721057, PMID 16682971, PMID 16141072